One subsystem of P3_A11 (Mvgnu/glyclact), a genome-scale metabolic model of an organism or community that the file does not name: 3 reactions and 4 genes.
The model file names no subsystems; reactions are grouped by the subsystem or pathway that their identifiers have in BiGG, VMH, KEGG or MetaCyc, so a group may be only a fragment of its pathway.

reaction | equation | compartment | EC | gene rule | PMID
D Galactosamine transport via PEPPyr  periplasm | D Galactosamine C6H13NO5 [periplasm] + Phosphoenolpyruvate [cytosol] => D Galactosamine 6 phosphate C6H14NO8P [cytosol] + Pyruvate [cytosol] | several | - | BMIGEFGA_01068 and BMIGEFGA_01072 and BMIGEFGA_01073 | -
N Acetyl D Galactosamine 6 phosphate isomerase | D Galactosamine 6 phosphate C6H14NO8P + H2O => Ammonium + D-Tagatose 6-phosphate | cytosol | 5.3.1.- | BMIGEFGA_02885 | -
Raffinose hydrolase | H2O + Raffinose => D-Fructose + Melibiose | periplasm | 3.2.1.26 | - | -

Subsystem: Alternate Carbon source